One subsystem of Shewanella_baltica_S15_bc12_testmultiplegenomes (TheMEMOLab/SalmonMicrobialGenomeAtlas_SMGA), a genome-scale metabolic model of Shewanella baltica: 8 reactions and 7 genes.
The model file names no subsystems; reactions are grouped by the subsystem or pathway that their identifiers have in BiGG, VMH, KEGG or MetaCyc, so a group may be only a fragment of its pathway.

- Phosphate + Sucrose ⇌ D-Glucose 1-phosphate + D-Fructose in the cytosol. sucrose phosphate alpha D glucosyltransferase (EC 2.4.1.7), encoded by Shewanella_baltica_S15_bc12__testmultiplegenomes.RAST.CDS.69.
- ATP + D-Glucose 1-phosphate → Diphosphate + ADPglucose in the cytosol. ATP alpha D glucose 1 phosphate adenylyltransferase (EC 2.7.7.27), encoded by Shewanella_baltica_S15_bc12__testmultiplegenomes.RAST.CDS.3208.
- H2O + Maltotriose ⇌ Maltose + D-Glucose in the cytosol. Maltodextrin glucosidase maltotriose (EC 2.4.1.8, 3.2.1.20), encoded by Shewanella_baltica_S15_bc12__testmultiplegenomes.RAST.CDS.2249 or Shewanella_baltica_S15_bc12__testmultiplegenomes.RAST.CDS.2105.
- Phosphate + Maltose ⇌ D-Glucose + Beta D Glucose 1 phosphate in the cytosol. Maltose phosphate 1 beta D glucosyltransferase (EC 2.4.1.8), encoded by Shewanella_baltica_S15_bc12__testmultiplegenomes.RAST.CDS.3210.
- Maltose + Maltotriose ⇌ D-Glucose + Maltotetraose in the cytosol. Amylomaltase maltotriose (EC 2.4.1.25, 2.4.1.8, 3.2.1.20), encoded by Shewanella_baltica_S15_bc12__testmultiplegenomes.RAST.CDS.3213.
- Maltose + Maltotetraose ⇌ D-Glucose + Maltopentaose in the cytosol. Amylomaltase maltotetraose (EC 2.4.1.25, 2.4.1.8, 3.2.1.20), encoded by Shewanella_baltica_S15_bc12__testmultiplegenomes.RAST.CDS.3213.
- Maltose + Maltopentaose ⇌ D-Glucose + Maltohexaose in the cytosol. Amylomaltase maltopentaose (EC 2.4.1.25, 2.4.1.8, 3.2.1.20), encoded by Shewanella_baltica_S15_bc12__testmultiplegenomes.RAST.CDS.3213.
- H2O + Maltose → 2 D-Glucose in the cytosol. maltose glucohydrolase (EC 3.2.1.20), encoded by (Shewanella_baltica_S15_bc12__testmultiplegenomes.RAST.CDS.2105 or Shewanella_baltica_S15_bc12__testmultiplegenomes.RAST.CDS.2249) or Shewanella_baltica_S15_bc12__testmultiplegenomes.RAST.CDS.2423.

Genes: Shewanella_baltica_S15_bc12__testmultiplegenomes.RAST.CDS.2105, Shewanella_baltica_S15_bc12__testmultiplegenomes.RAST.CDS.2249, Shewanella_baltica_S15_bc12__testmultiplegenomes.RAST.CDS.2423, Shewanella_baltica_S15_bc12__testmultiplegenomes.RAST.CDS.69, Shewanella_baltica_S15_bc12__testmultiplegenomes.RAST.CDS.3208, Shewanella_baltica_S15_bc12__testmultiplegenomes.RAST.CDS.3210, Shewanella_baltica_S15_bc12__testmultiplegenomes.RAST.CDS.3213

Subsystem: Starch and sucrose metabolism